Path2Models BMID000000141406: Polycyclic aromatic hydrocarbon degradation
Organism: Wolbachia pipientis wMel
4 reactions and 1 gene.
The model assigns no subsystems; reactions are grouped by the KEGG pathway of their KEGG reaction, so a group may be only a fragment of its pathway. Arrows are two-way because the pipeline did not curate directions.

reaction | equation | compartment | EC | gene rule | PMID
R05657 | 1-phenanthrol + CH3-R ⇌ L-argininium(1+) + 1-methoxyphenanthrene | intracellular | 2.1.1.- | WD1057 | -
R09180 | CH3-R + 1-Hydroxy-6-methoxypyrene ⇌ 1,6-Dimethoxypyrene + L-argininium(1+) | intracellular | 2.1.1.- | WD1057 | -
R09177 | H(+) + S-adenosyl-L-homocysteine + 1-Methoxypyrene ⇌ S-adenosyl-L-methionine + 1-Hydroxypyrene | intracellular | 2.1.1.- | WD1057 | -
Protocatechuate:oxygen 3,4-oxidoreductase (decyclizing) | 2 H(+) + 3-carboxy-cis,cis-muconate(3-) ⇌ 3,4-dihydroxybenzoate + dioxygen | intracellular | 1.13.11.3 | - | -